EMBL GEMs Leuconostoc gelidum subsp gasicomitatum LMG 18811 type strain LMG 18811: Transport, Outer Membrane Porin
Organism: Leuconostoc gelidum subsp gasicomitatum LMG 18811 type strain LMG 18811
34 reactions and 2 genes.
The model file names no subsystems; reactions are grouped by the subsystem or pathway that their identifiers have in BiGG, VMH, KEGG or MetaCyc, so a group may be only a fragment of its pathway.

1. (R)-Propane-1,2-diol transport via diffusion (extracellular to periplasm) (12PPDRtex)
   (R)-Propane-1,2-diol [extracellular space] <-> (R)-Propane-1,2-diol [periplasm]

2. LalaDgluMdap (tripeptide) transport via diffusion (extracellular to periplasm) (3PEPTtex)
   L-alanine-D-glutamate-meso-2,6-diaminoheptanedioate [extracellular space] <-> L-alanine-D-glutamate-meso-2,6-diaminoheptanedioate [periplasm]

3. LalaDgluMdapDala (pentapeptide) transport via diffusion (extracellular to periplasm) (4PEPTtex)
   L-alanine-D-glutamate-meso-2,6-diaminoheptanedioate-D-alanine [extracellular space] <-> L-alanine-D-glutamate-meso-2,6-diaminoheptanedioate-D-alanine [periplasm]

4. Adenine transport via diffusion (extracellular to periplasm) (ADEtex)
   Adenine [extracellular space] <-> Adenine [periplasm]

5. Alpha-ketoglutarate transport via diffusion (extracellular to periplasm) (AKGtex)
   2-Oxoglutarate [extracellular space] <-> 2-Oxoglutarate [periplasm]

6. L-alanine transport via diffusion (extracellular to periplasm) (ALAtex)
   L-Alanine [extracellular space] <-> L-Alanine [periplasm]

7. GlcNAc-anhMurNAc transport via diffusion (extracellular to periplasm) (ANHGMtex)
   N-Acetyl-D-glucosamine(anhydrous)N-Acetylmuramic acid [extracellular space] <-> N-Acetyl-D-glucosamine(anhydrous)N-Acetylmuramic acid [periplasm]

8. L-arginine transport via diffusion (extracellular to periplasm) (ARGtex)
   L-Arginine [extracellular space] <-> L-Arginine [periplasm]

9. L-ascorbate transport via diffusion (extracellular to periplasm) (ASCBtex)
   L-Ascorbate [extracellular space] <-> L-Ascorbate [periplasm]

10. Beta-alanine transport via diffusion (extracellular to periplasm) (BALAtex)
   Beta-Alanine [extracellular space] <-> Beta-Alanine [periplasm]

11. L-Cysteinylglycine transport via diffusion (extracellular to periplasm) (CGLYtex)
   Cys-Gly [extracellular space] <-> Cys-Gly [periplasm]

12. Chloride (Cl-1) transport via diffusion (extracellular to periplasm) (CLtex)
   Chloride [extracellular space] <-> Chloride [periplasm]

13. D-arabinose transport via diffusion (extracellular to periplasm) (DARBtex)
   D Arabinose [extracellular space] <-> D Arabinose [periplasm]
   Genes: WP_013231521.1

14. D-serine transport via diffusion (extracellular to periplasm) (DSERtex)
   D-Serine [extracellular space] <-> D-Serine [periplasm]

15. Iron (II) transport via diffusion (extracellular to periplasm) (FE2tex)
   Fe2+ [extracellular space] <-> Fe2+ [periplasm]

16. D-fructose transport via diffusion (extracellular to periplasm) (FRUtex)
   D-Fructose [extracellular space] <-> D-Fructose [periplasm]

17. Glycine transport via diffusion (extracellular to periplasm) (GLYtex)
   Glycine [extracellular space] <-> Glycine [periplasm]

18. H2O transport via diffusion (extracellular to periplasm) (H2Otex)
   H2O [extracellular space] <-> H2O [periplasm]
   Genes: none (spontaneous)

19. 3-hydroxycinnamic acid transport via diffusion (extracellular to periplasm) (HCINNMtex)
   3-hydroxycinnamic acid [extracellular space] <-> 3-hydroxycinnamic acid [periplasm]

20. L-histidine transport via diffusion (extracellular to periplasm) (HIStex)
   L-Histidine [extracellular space] <-> L-Histidine [periplasm]

21. 3-(3-hydroxyphenyl)propionate transport via diffusion (extracellular to periplasm) (HPPPNtex)
   3-(3-hydroxy-phenyl)propionate [extracellular space] <-> 3-(3-hydroxy-phenyl)propionate [periplasm]

22. Potassium transport via diffusion (extracellular to periplasm) (Ktex)
   Potassium [extracellular space] <-> Potassium [periplasm]

23. L-lysine transport via diffusion (extracellular to periplasm) (LYStex)
   L-Lysine [extracellular space] <-> L-Lysine [periplasm]

24. S-methyl-L-methionine transport via diffusion (extracellular to periplasm) (MMETtex)
   S-Methyl-L-methionine [extracellular space] <-> S-Methyl-L-methionine [periplasm]

25. Manganese (Mn+2) transport via diffusion (extracellular to periplasm) (MNtex)
   Mn2+ [extracellular space] <-> Mn2+ [periplasm]

26. Ammonia transport via diffusion (extracellular to periplasm) (NH4tex)
   Ammonium [extracellular space] <-> Ammonium [periplasm]
   Genes: none (spontaneous)

27. Nickel transport via diffusion (extracellular to periplasm) (NI2tex)
   Nickel [extracellular space] <-> Nickel [periplasm]

28. Phosphate transport via diffusion (extracellular to periplasm) (PItex)
   Phosphate [extracellular space] <-> Phosphate [periplasm]

29. Raffinose transport transport via diffusion extracellular to periplasm (RAFFtex)
   Raffinose [extracellular space] <-> Raffinose [periplasm]
   Genes: WP_013231521.1

30. Ribose transport via diffusion (extracellular to periplasm) (RIBtex)
   D-Ribose [extracellular space] <-> D-Ribose [periplasm]

31. Sucrose transport transport via diffusion (extracellular to periplasm) (SUCRtex)
   Sucrose [extracellular space] <-> Sucrose [periplasm]

32. Sucrose transport via permease (SUCtpp)
   Sucrose [periplasm] -> Sucrose [cytosol]
   Genes: WP_010015582.1

33. D-xylose transport via diffusion (extracellular to periplasm) (XYLtex)
   D-Xylose [extracellular space] <-> D-Xylose [periplasm]

34. Zinc (Zn+2) transport via diffusion (extracellular to periplasm) (Zn2tex)
   Zinc [extracellular space] <-> Zinc [periplasm]

Genes: WP_013231521.1, WP_010015582.1